16bestgem Ectocarpus sp7: very long chain fatty acid biosynthesis II
Organism: Ectocarpus
16 reactions and 17 genes.

reaction | equation | compartment | EC | gene rule | PMID
RXN-13294: 3-oxo-arachidoyl-CoA synthase | malonyl-CoA + stearoyl-CoA + H+ → 3-oxoicosanoyl-CoA + CO2 + CoA | cytosol | - | (Ec_07_000840_1) or (Ec_28_003080_1) or (Ec_15_000780_1) or (Ec_19_002350_1) or (Ec_01_002400_1) or (Ec_21_006130_2 and Ec_21_006130_3) or (Ec_21_005210_1) or (Ec_21_006130_2) or (Ec_01_002390_1) or (Ec_21_006130_1 and Ec_21_006130_2 and Ec_21_006130_3) | -
RXN-13298: 3-oxo-arachidoyl-CoA reductase | 3-oxoicosanoyl-CoA + NADPH + H+ → (3R)-3-hydroxy-arachidoyl-CoA + NADP+ | cytosol | - | (Ec_12_003500_1) or (Ec_16_000520_1) | -
RXN-13302: (3R)-3-hydroxyacyl-CoA hydro-lyase | (3R)-3-hydroxy-arachidoyl-CoA → trans-arachido-2-enoyl-CoA + H2O | cytosol | - | (Ec_10_003910_1) or (Ec_25_001190_1) or (Ec_27_005150_1) | -
RXN-13306: trans-arachidon-2-enoyl-CoA reductase | trans-arachido-2-enoyl-CoA + NADPH + H+ → arachidoyl-CoA + NADP+ | cytosol | - | (Ec_12_004060_1) or (Ec_06_002600_1) | -
RXN-13295: 3-oxo-behenoyl-CoA synthase | malonyl-CoA + arachidoyl-CoA + H+ → 3-oxobehenoyl-CoA + CO2 + CoA | cytosol | - | (Ec_19_002350_1) or (Ec_28_003080_1) or (Ec_21_006130_2 and Ec_21_006130_3) or (Ec_15_000780_1) or (Ec_01_002400_1) or (Ec_21_005210_1) or (Ec_21_006130_1 and Ec_21_006130_2 and Ec_21_006130_3) or (Ec_07_000840_1) or (Ec_21_006130_2) or (Ec_01_002390_1) | -
RXN-13299: 3-oxo-behenoyl-CoA reductase | 3-oxobehenoyl-CoA + NADPH + H+ → (3R)-3-hydroxybehenoyl-CoA + NADP+ | cytosol | - | (Ec_12_003500_1) or (Ec_16_000520_1) | -
RXN-13303: (3R)-3-hydroxyacyl-CoA hydro-lyase | (3R)-3-hydroxybehenoyl-CoA → trans-docos-2-enoyl-CoA + H2O | cytosol | - | (Ec_10_003910_1) or (Ec_25_001190_1) or (Ec_27_005150_1) | -
RXN-13307: trans-docosan-2-enoyl-CoA reductase | trans-docos-2-enoyl-CoA + NADPH + H+ → docosanoyl-CoA + NADP+ | cytosol | - | (Ec_12_004060_1) or (Ec_06_002600_1) | -
RXN-13297: 3-oxo-lignoceronyl-CoA synthase | malonyl-CoA + docosanoyl-CoA + H+ → 3-oxolignoceroyl-CoA + CO2 + CoA | cytosol | - | (Ec_07_000840_1) or (Ec_28_003080_1) or (Ec_15_000780_1) or (Ec_19_002350_1) or (Ec_01_002400_1) or (Ec_21_006130_2 and Ec_21_006130_3) or (Ec_21_005210_1) or (Ec_21_006130_2) or (Ec_01_002390_1) or (Ec_21_006130_1 and Ec_21_006130_2 and Ec_21_006130_3) | -
RXN-13300: 3-oxo-lignoceroyl-CoA reductase | 3-oxolignoceroyl-CoA + NADPH + H+ → (3R)-3-hydroxylignoceroyl-CoA + NADP+ | cytosol | - | (Ec_12_003500_1) or (Ec_16_000520_1) | -
RXN-13304: (3R)-3-hydroxyacyl-CoA hydro-lyase | (3R)-3-hydroxylignoceroyl-CoA → H2O + trans-lignocer-2-enoyl-CoA | cytosol | - | (Ec_10_003910_1) or (Ec_25_001190_1) or (Ec_27_005150_1) | -
RXN-13308: trans-lignocero-2-enoyl-CoA reductase | trans-lignocer-2-enoyl-CoA + NADPH + H+ → lignoceroyl-CoA + NADP+ | cytosol | - | (Ec_12_004060_1) or (Ec_06_002600_1) | -
RXN-13296: 3-oxo-cerotoyl-CoA synthase | H+ + malonyl-CoA + lignoceroyl-CoA → 3-oxocerotoyl-CoA + CO2 + CoA | cytosol | - | (Ec_21_005210_1) or (Ec_19_002350_1) or (Ec_28_003080_1) or (Ec_01_002400_1) or (Ec_15_000780_1) or (Ec_21_006130_2 and Ec_21_006130_3) or (Ec_21_006130_2) or (Ec_21_006130_1 and Ec_21_006130_2 and Ec_21_006130_3) or (Ec_07_000840_1) or (Ec_01_002390_1) | -
RXN-13301: 3-oxo-cerotoyl-CoA reductase | 3-oxocerotoyl-CoA + NADPH + H+ → (3R)-3-hydroxycerotoyl-CoA + NADP+ | cytosol | - | (Ec_16_000520_1) or (Ec_12_003500_1) | -
RXN-13305: (3R)-3-hydroxyacyl-CoA hydro-lyase | (3R)-3-hydroxycerotoyl-CoA → trans-cerot-2-enoyl-CoA + H2O | cytosol | - | (Ec_10_003910_1) or (Ec_25_001190_1) or (Ec_27_005150_1) | -
RXN-13309: trans-cerot-2-enoyl-CoA reductase | trans-cerot-2-enoyl-CoA + NADPH + H+ → cerotoyl-CoA + NADP+ | cytosol | - | (Ec_12_004060_1) or (Ec_06_002600_1) | -

Genes: Ec_07_000840_1, Ec_28_003080_1, Ec_15_000780_1, Ec_19_002350_1, Ec_01_002400_1, Ec_21_006130_2, Ec_21_006130_3, Ec_21_005210_1, Ec_01_002390_1, Ec_21_006130_1, Ec_12_003500_1, Ec_16_000520_1, Ec_10_003910_1, Ec_25_001190_1, Ec_27_005150_1, Ec_12_004060_1, Ec_06_002600_1